One subsystem of Faecalibacterium_0 (cgj-tang/MAMBO_MCMC_run), a genome-scale metabolic model of an organism or community that the file does not name: 11 reactions and 2 genes.
The model file names no subsystems; reactions are grouped by the subsystem or pathway that their identifiers have in BiGG, VMH, KEGG or MetaCyc, so a group may be only a fragment of its pathway.

reaction | equation | compartment | EC | gene rule | PMID
L-Tyrosine:2-oxoglutarate aminotransferase | 2-Oxoglutarate + L-Tyrosine <=> L-Glutamate + p-hydroxyphenylpyruvate | cytosol_0 | 2.6.1.1, 2.6.1.5, 2.6.1.57 | (kb|g.1372.peg.2388) or ((kb|g.1372.peg.2044) and unknown gene) | -
O-Succinylbenzoate:CoA ligase (AMP-forming) | PPi + AMP + Succinylbenzoyl-CoA => ATP + CoA + H+ + Succinylbenzoate | cytosol_0 | 6.2.1.26 | unknown gene | -
O-succinylbenzoate-CoA synthase | H2O + Succinylbenzoate => SHCHC | cytosol_0 | 4.2.1.113 | unknown gene | -
rxn03397_c0 | S-Adenosyl-L-methionine + 2-Octaprenyl-6-methoxy-1,4-benzoquinone => S-Adenosyl-homocysteine + H+ + 2-Octaprenyl-3-methyl-6-methoxy-1,4-benzoquinone | cytosol_0 | 2.1.1.201 | unknown gene | -
2-Octaprenyl-3-methyl-6-methoxy-1,4-benzoquinone ,NADPH2:oxygen | NADPH + O2 + 2-Octaprenyl-3-methyl-6-methoxy-1,4-benzoquinone => H2O + NADP + 2-Octaprenyl-3-methyl-5-hydroxy-6-methoxy-1,4-benzoquinone | cytosol_0 | 1.14.13.- | unknown gene | -
3-demethylubiquinone-9 3-o-methyltransferase | S-Adenosyl-L-methionine + 2-Octaprenyl-3-methyl-5-hydroxy-6-methoxy-1,4-benzoquinone => S-Adenosyl-homocysteine + Ubiquinone-8 | cytosol_0 | 2.1.1.64 | unknown gene | -
2-octaprenyl-6-hydroxyphenol methylase | S-Adenosyl-L-methionine + 2-Octaprenyl-6-hydroxyphenol => S-Adenosyl-homocysteine + H+ + 2-Octaprenyl-6-methoxyphenol | cytosol_0 | 2.1.1.222 | unknown gene | -
Chorismate hydroxymutase | Isochorismate => Chorismate | cytosol_0 | 5.4.4.2, 5.4.99.6 | unknown gene | -
chorismate pyruvate-lyase (4-hydroxybenzoate-forming) | Chorismate => Pyruvate + 4-Hydroxybenzoate | cytosol_0 | 4.1.3.40 | unknown gene | -
Hydroxybenzoate octaprenyltransferase | 4-Hydroxybenzoate + Farnesylfarnesylgeraniol => PPi + 3-Octaprenyl-4-hydroxybenzoate | cytosol_0 | 2.5.1.-, 2.5.1.39 | unknown gene | -
Octaprenyl-hydroxybenzoate decarboxylase | H+ + 3-Octaprenyl-4-hydroxybenzoate => CO2 + 2-Octaprenylphenol | cytosol_0 | 4.1.1.- | unknown gene | -

Subsystem: Ubiquinone and other terpenoid-quinone biosynthesis